D-Glutamine and D-glutamate metabolism in Massilia sp. BSC265
Subsystem of 1549812.0 (lanl/friendlyNets), a genome-scale metabolic model of Massilia sp. BSC265. It holds 3 reactions and 3 genes.
The model file names no subsystems; reactions are grouped by the subsystem or pathway that their identifiers have in BiGG, VMH, KEGG or MetaCyc, so a group may be only a fragment of its pathway.

1. UDP-N-acetylmuramate:L-alanine ligase (ADP-forming) (rxn02286_c0), EC 6.3.2.8
   ATP + L-Alanine + UDP-MurNAc => UDP-N-acetylmuramoyl-L-alanine + ADP + Phosphate + H+  (cytosol)
   Genes: KFI07141.1

2. UDP-N-acetylmuramoyl-L-alanine:D-glutamate ligase(ADP-forming) (rxn02008_c0), EC 6.3.2.9
   D-Glutamate + ATP + UDP-N-acetylmuramoyl-L-alanine => ADP + Phosphate + H+ + UDP-N-acetylmuramoyl-L-alanyl-D-glutamate  (cytosol)
   Genes: KFI07138.1

3. glutamate racemase (rxn00193_c0), EC 5.1.1.3
   L-Glutamate <=> D-Glutamate  (cytosol)
   Genes: KFI08995.1

Genes: KFI07141.1, KFI07138.1, KFI08995.1